KBase model GCF_000021945.1: Fatty acid elongation
Organism: Chloroflexus aggregans DSM 9485
18 reactions and 7 genes.
The model file names no subsystems; reactions are grouped by the subsystem or pathway that their identifiers have in BiGG, VMH, KEGG or MetaCyc, so a group may be only a fragment of its pathway.

- NAD + (S)-3-Hydroxyhexadecanoyl-CoA <=> NADH + H+ + 3-Oxopalmitoyl-CoA in the cytosol. (S)-3-Hydroxyhexadecanoyl-CoA:NAD+ oxidoreductase (EC 1.1.1.211, 1.1.1.35), encoded by CAGG_RS01685 and CAGG_RS03135.
- Acetyl-CoA + Myristoyl-CoA <=> CoA + 3-Oxopalmitoyl-CoA in the cytosol. myristoyl-CoA:acetylCoA C-myristoyltransferase (EC 2.3.1.155, 2.3.1.16), encoded by CAGG_RS12270 and CAGG_RS01690 and CAGG_RS09675.
- Acetyl-CoA + Hexanoyl-CoA <=> CoA + 3-Oxooctanoyl-CoA in the cytosol. Hexanoyl-CoA:acetyl-CoA C-acyltransferase (EC 2.3.1.16), encoded by CAGG_RS12270 and CAGG_RS01690 and CAGG_RS09675.
- NAD + (S)-Hydroxyoctanoyl-CoA <=> NADH + H+ + 3-Oxooctanoyl-CoA in the cytosol. (S)-Hydroxyoctanoyl-CoA:NAD+ oxidoreductase (EC 1.1.1.211, 1.1.1.35), encoded by CAGG_RS01685 and CAGG_RS03135.
- (S)-Hydroxydecanoyl-CoA <=> H2O + (2E)-Decenoyl-CoA in the cytosol. (S)-Hydroxydecanoyl-CoA hydro-lyase (EC 4.2.1.17, 4.2.1.74), encoded by CAGG_RS01810 and CAGG_RS10095.
- (S)-3-Hydroxydodecanoyl-CoA <=> H2O + (2E)-Dodecenoyl-CoA in the cytosol. (S)-3-Hydroxydodecanoyl-CoA hydro-lyase (EC 4.2.1.17, 4.2.1.74), encoded by CAGG_RS01810 and CAGG_RS10095.
- NAD + (S)-3-Hydroxytetradecanoyl-CoA <=> NADH + H+ + 3-Oxotetradecanoyl-CoA in the cytosol. (S)-3-Hydroxytetradecanoyl-CoA:NAD+ oxidoreductase (EC 1.1.1.211, 1.1.1.35), encoded by CAGG_RS01685 and CAGG_RS03135.
- Acetyl-CoA + Lauroyl-CoA <=> CoA + 3-Oxotetradecanoyl-CoA in the cytosol. Lauroyl-CoA:acetyl-CoA C-acyltransferase (EC 2.3.1.16), encoded by CAGG_RS12270 and CAGG_RS01690 and CAGG_RS09675.
- (S)-3-Hydroxyhexadecanoyl-CoA <=> H2O + (2E)-Hexadecenoyl-CoA in the cytosol. (S)-3-Hydroxyhexadecanoyl-CoA hydro-lyase (EC 4.2.1.17, 4.2.1.74), encoded by CAGG_RS01810 and CAGG_RS10095.
- NAD + (S)-Hydroxydecanoyl-CoA <=> NADH + H+ + 3-Oxodecanoyl-CoA in the cytosol. (S)-Hydroxydecanoyl-CoA:NAD+ oxidoreductase (EC 1.1.1.211, 1.1.1.35), encoded by CAGG_RS01685 and CAGG_RS03135.
- Acetyl-CoA + Octanoyl-CoA <=> CoA + 3-Oxodecanoyl-CoA in the cytosol. Octanoyl-CoA:acetyl-CoA C-acyltransferase (EC 2.3.1.16), encoded by CAGG_RS12270 and CAGG_RS01690 and CAGG_RS09675.
- (S)-Hydroxyoctanoyl-CoA <=> H2O + (2E)-Octenoyl-CoA in the cytosol. (S)-Hydroxyoctanoyl-CoA hydro-lyase (EC 4.2.1.17, 4.2.1.74), encoded by CAGG_RS01810 and CAGG_RS10095.
- Acetyl-CoA + Decanoyl-CoA <=> CoA + 3-Oxododecanoyl-CoA in the cytosol. Decanoyl-CoA:acetyl-CoA C-acyltransferase (EC 2.3.1.16), encoded by CAGG_RS12270 and CAGG_RS01690 and CAGG_RS09675.
- NAD + (S)-3-Hydroxydodecanoyl-CoA <=> NADH + H+ + 3-Oxododecanoyl-CoA in the cytosol. (S)-3-Hydroxydodecanoyl-CoA:NAD+ oxidoreductase (EC 1.1.1.211, 1.1.1.35), encoded by CAGG_RS01685 and CAGG_RS03135.
- NAD + (S)-Hydroxyhexanoyl-CoA <=> NADH + H+ + 3-Oxohexanoyl-CoA in the cytosol. (S)-Hydroxyhexanoyl-CoA:NAD+ oxidoreductase (EC 1.1.1.211, 1.1.1.35), encoded by CAGG_RS01685 and CAGG_RS03135.
- Acetyl-CoA + Butyryl-CoA <=> CoA + 3-Oxohexanoyl-CoA in the cytosol. butanoyl-CoA:acetyl-CoA C-butanoyltransferase (EC 2.3.1.16, 2.3.1.9), encoded by (CAGG_RS12270 and CAGG_RS01690 and CAGG_RS09675) or (CAGG_RS12270 and CAGG_RS01690 and CAGG_RS09675).
- (S)-3-Hydroxytetradecanoyl-CoA <=> H2O + (2E)-Tetradecenoyl-CoA in the cytosol. (S)-3-Hydroxytetradecanoyl-CoA hydro-lyase (EC 4.2.1.17, 4.2.1.74), encoded by CAGG_RS01810 and CAGG_RS10095.
- (S)-Hydroxyhexanoyl-CoA => H2O + (2E)-Hexenoyl-CoA in the cytosol. (S)-Hydroxyhexanoyl-CoA hydro-lyase (EC 4.2.1.-, 4.2.1.17, 4.2.1.74), no gene assigned.